Nicotinate and nicotinamide metabolism - Mycobacterium tuberculosis CAS/NITR204
KEGG pathway mtuc00760
Organism: Mycobacterium tuberculosis CAS/NITR204 (Prokaryotes > Bacteria > Actinomycetota > Mycobacterium)
Projected from a reference pathway through KEGG orthologs, so not all of it need apply to this organism.
Class: Metabolism > Metabolism of cofactors and vitamins

## NAD biosynthesis, aspartate => quinolinate => NAD (module M00115, partly present)
Step 1: L-Aspartate => Iminoaspartate. Reaction R00481 or R07410 or R07407. No gene is listed for this step.
Step 2: Iminoaspartate => Quinolinate. Reaction R04292. No gene is listed for this step.
Step 3: Quinolinate => Nicotinate D-ribonucleotide. Nicotinate D-ribonucleotide + Diphosphate + CO2 <=> Quinolinate + 5-Phospho-alpha-D-ribose 1-diphosphate (R03348, EC 2.4.2.19). Catalysed by nicotinate-nucleotide pyrophosphorylase (carboxylating): J113_11095.
Step 4: Nicotinate D-ribonucleotide <=> Deamino-NAD+. ATP + Nicotinate D-ribonucleotide <=> Diphosphate + Deamino-NAD+ (R03005, EC 2.7.7.1, 2.7.7.18). Catalysed by nicotinate-nucleotide adenylyltransferase: nadD (J113_16835); HTH-type transcriptional regulator, transcriptional repressor of NAD biosynthesis genes: J113_01515.
Step 5: Deamino-NAD+ => NAD+. ATP + Deamino-NAD+ + L-Glutamine + H2O <=> AMP + Diphosphate + NAD+ + L-Glutamate (R00257, EC 6.3.5.1). Catalysed by NAD+ synthase (glutamine-hydrolysing): nadE (J113_16935).

## Further reactions
- Nicotinate D-ribonucleotide <=> Nicotinate. Nicotinate D-ribonucleotide + Diphosphate + ADP + Orthophosphate <=> Nicotinate + 5-Phospho-alpha-D-ribose 1-diphosphate + ATP + H2O + H+ (R01724, EC 6.3.4.21). Catalysed by nicotinate phosphoribosyltransferase: J113_04120.
- Deamino-NAD+ => Nicotinate D-ribonucleotide. Deamino-NAD+ + H2O <=> AMP + Nicotinate D-ribonucleotide (R03004, EC 3.6.1.22, 3.6.1.9). Catalysed by NAD+ diphosphatase: nudC (J113_22290); nucleoside triphosphate diphosphatase: J113_07190.
- Nicotinamide => Nicotinate. Nicotinamide + H2O <=> Nicotinate + Ammonia (R01268, EC 3.5.1.19). Catalysed by nicotinamidase/pyrazinamidase: J113_14050.
- NAD+ => Nicotinamide D-ribonucleotide. NAD+ + H2O <=> AMP + Nicotinamide D-ribonucleotide (R00103, EC 3.6.1.22, 3.6.1.9). Catalysed by NAD+ diphosphatase: nudC; nucleoside triphosphate diphosphatase: J113_07190.
- Nicotinamide D-ribonucleotide <=> NAD+. ATP + Nicotinamide D-ribonucleotide <=> Diphosphate + NAD+ (R00137, EC 2.7.7.1, 2.7.7.18). Catalysed by nicotinate-nucleotide adenylyltransferase: nadD; HTH-type transcriptional regulator, transcriptional repressor of NAD biosynthesis genes: J113_01515.
- NAD+ => NADP+. ATP + NAD+ <=> ADP + NADP+ (R00104, EC 2.7.1.23). Catalysed by NAD+ kinase: ppnK (J113_11790).
- NAD+ <=> NADP+. NADPH + NAD+ <=> NADP+ + NADH (R00112, EC 1.6.1.1). Catalysed by NAD(P) transhydrogenase: J113_18860.
- NAD+ <=> NADP+. NADPH + NAD+ + H+ <=> NADP+ + NADH + H+ (R13176, EC 7.1.1.1). Catalysed by proton-translocating NAD(P)+ transhydrogenase subunit alpha: J113_01130.
- Nicotinamide-beta-riboside => Nicotinamide D-ribonucleotide. ATP + Nicotinamide-beta-riboside <=> ADP + Nicotinamide D-ribonucleotide (R02324, EC 2.7.1.22). Catalysed by HTH-type transcriptional regulator, transcriptional repressor of NAD biosynthesis genes: J113_01515.
